AGORA2 Klebsiella pneumoniae subsp pneumoniae DSM 30104: Cell wall biosynthesis
Organism: Klebsiella pneumoniae subsp pneumoniae DSM 30104
40 reactions and 41 genes.
Reactions are grouped by the subsystem they have in other AGORA2 strains.

- CMP + 2 H+ + Plasmenylethanolamine <=> 1-Alkenyl-2-acylglycerol + CDP-ethanolamine(1-) in the cytoplasm. R07384, encoded by UUU_RS11760 or WP_002888562.1. MetaNetX MNXR17268.
- Ethanolamine => Acetaldehyde + Ammonium in the cytoplasm. Ethanolamine ammonia-lyase (EC 4.3.1.7), encoded by UUU_RS0121835 or UUU_RS11225 or UUU_RS11230 or UUU_RS0121830 or UUU_RS08935 or WP_004147971.1. Rhea 15316; KEGG R00749; MetaNetX MNXR97968.
- Ethanolamine + phosphate => (2-Aminoethyl)phosphonate + Hydrogen peroxide in the cytoplasm. Ethanolamine phosphorylase (EC 4.99.1.-), encoded by UUU_RS04060 or UUU_RS02455 or UUU_RS0123045. MetaNetX MNXR15609.
- Acetyl-CoA + D-Glucosamine 1-phosphate => N-Acetyl-D-glucosamine 1-phosphate + CoA + H+ in the cytoplasm. glucosamine-1-phosphate N-acetyltransferase (EC 2.3.1.157), encoded by UUU_RS01410 and UUU_RS01410. MetaNetX MNXR2417.
- ATP + Ammonium + Undecaprenyl-diphospho-N-acetylmuramoyl-(N-acetylglucosamine)-L-alanyl-D-glutamyl-L-lysyl-D-alanyl-D-alanine => ADP + H+ + phosphate + Undecaprenyl-diphospho-N-acetylmuramoyl-(N-acetylglucosamine)-L-alanyl-D-glutaminyl-L-lysyl-D-alanyl-D-alanine in the cytoplasm. glutamine synthetase (uaaAgld) (EC 6.3.1.2), encoded by UUU_RS0125860. MetaNetX MNXR83019.
- Glycerol 3-phosphate + fa6coa,Iso-C16:0 CoA Isohexadecanoyl-CoA <=> 1-hexadecanoyl-sn-glycerol 3-phosphate + CoA in the cytoplasm. Hexadecanoyl(palmitoyl)-glycerol-3-phosphate O-acyltransferase, encoded by UUU_RS13105 or WP_004144530.1 or (UUU_RS09090 and UUU_RS0123930). MetaNetX MNXR80496.
- D-Glucosamine 1-phosphate <=> D-Glucosamine 6-phosphate in the cytoplasm. phosphoglucosamine mutase (EC 5.4.2.10), encoded by WP_002918370.1 or UUU_RS02840. MetaNetX MNXR4183.
- Glycerol 3-phosphate + Stearoyl-CoA (n-C18:0CoA) => 1-octadecanoyl-sn-glycerol 3-phosphate + CoA in the cytoplasm. Stearoyl-glycerol-3-phosphate O-acyltransferase, encoded by WP_004144530.1 or UUU_RS13105 or (UUU_RS09090 and UUU_RS0123930). MetaNetX MNXR92341.
- Glycerol 3-phosphate + Tetradecanoyl-CoA (n-C14:0CoA) <=> 1-tetradecanoyl-sn-glycerol 3-phosphate + CoA in the cytoplasm. Tetradecanoyl-CoA(myristoyl)-glycerol-3-phosphate O-acyltransferase, encoded by WP_004144530.1 or UUU_RS13105 or (UUU_RS0123930 and UUU_RS09090). MetaNetX MNXR28660.
- dTDP-4-dehydro-6-deoxy-alpha-D-glucose(2-) + L-glutamate => 2-Oxoglutarate + dTDP-4-amino-4,6-dideoxy-D-galactose in the cytoplasm. dTDP-4-amino-4,6-dideoxy-D-glucose transaminase (EC 2.6.1.59), encoded by UUU_RS00955. MetaNetX MNXR76035.
- Acetyl-CoA + dTDP-4-amino-4,6-dideoxy-D-galactose => CoA + dTDP-4-acetamido-4,6-dideoxy-D-galactose + H+ in the cytoplasm. dTDP-4-amino-4,6-dideoxy-D-glucose acetyltransferase (EC 2.3.1.210), encoded by UUU_RS0126105. MetaNetX MNXR94268.
- dTDP-4-dehydro-6-deoxy-alpha-D-glucose(2-) => dTDP-4-dehydro-6-deoxy-L-mannose(2-) in the cytoplasm. DTDP-4-Dehydrorhamnose 3, 5-Epimerase (EC 5.1.3.13), no gene assigned. MetaNetX MNXR74752.
- Myristoyllipoteichoic acid (n=24), linked, unsubstituted + 24 UDP-N-acetyl-alpha-D-glucosamine(2-) <=> 24 H+ + Myristoyllipoteichoic acid (n=24), linked, N-acetyl-D-glucosamine + 24 UDP in the cytoplasm. myristoyl-lipoteichoic acid synthesis (n=24), linked, N-acetylglucosamine substituted (EC 2.7.8.-), encoded by UUU_RS00980. MetaNetX MNXR67455.
- Palmitoyllipoteichoic acid (n=24), linked, unsubstituted + 24 UDP-N-acetyl-alpha-D-glucosamine(2-) <=> 24 H+ + Palmitoyllipoteichoic acid (n=24), linked, N-acetyl-D-glucosamine + 24 UDP in the cytoplasm. palmitoyl-lipoteichoic acid synthesis (n=24), linked, N-acetylglucosamine substituted (EC 2.7.8.-), encoded by UUU_RS00980. MetaNetX MNXR67454.
- Stearoyllipoteichoic acid (n=24), linked, unsubstituted + 24 UDP-N-acetyl-alpha-D-glucosamine(2-) <=> 24 H+ + Stearoyllipoteichoic acid (n=24), linked, N-acetyl-D-glucosamine + 24 UDP in the cytoplasm. stearoyl-lipoteichoic acid synthesis (n=24), linked, N-acetylglucosamine substituted (EC 2.7.8.-), encoded by UUU_RS00980. MetaNetX MNXR67456.
- Anteisopentadecanoyllipoteichoic acid (n=24), linked, unsubstituted + 24 UDP-N-acetyl-alpha-D-glucosamine(2-) <=> Anteisopentadecanoyllipoteichoic acid (n=24), linked, N-acetyl-D-glucosamine + 24 H+ + 24 UDP in the cytoplasm. anteisopentadecanoyl-lipoteichoic acid synthesis (n=24), linked, N-acetylglucosamine substituted (EC 2.7.8.-), encoded by UUU_RS00980. MetaNetX MNXR67461.
- Anteisoheptadecanoyllipoteichoic acid (n=24), linked, unsubstituted + 24 UDP-N-acetyl-alpha-D-glucosamine(2-) <=> Anteisoheptadecanoyllipoteichoic acid (n=24), linked, N-acetyl-D-glucosamine + 24 H+ + 24 UDP in the cytoplasm. anteisoheptadecanoyl-lipoteichoic acid synthesis (n=24), linked, N-acetylglucosamine substituted (EC 2.7.8.-), encoded by UUU_RS00980. MetaNetX MNXR67458.
- Isotetradecanoyllipoteichoic acid (n=24), linked, unsubstituted + 24 UDP-N-acetyl-alpha-D-glucosamine(2-) <=> 24 H+ + Isotetradecanoyllipoteichoic acid (n=24), linked, N-acetyl-D-glucosamine + 24 UDP in the cytoplasm. isotetradecanoyl-lipoteichoic acid synthesis (n=24), linked, N-acetylglucosamine substituted (EC 2.7.8.-), encoded by UUU_RS00980. MetaNetX MNXR67459.
- Isopentadecanoyllipoteichoic acid (n=24), linked, unsubstituted + 24 UDP-N-acetyl-alpha-D-glucosamine(2-) <=> 24 H+ + Isopentadecanoyllipoteichoic acid (n=24), linked, N-acetyl-D-glucosamine + 24 UDP in the cytoplasm. isopentadecanoyl-lipoteichoic acid synthesis (n=24), linked, N-acetylglucosamine substituted (EC 2.7.8.-), encoded by UUU_RS00980. MetaNetX MNXR67460.
- Isohexadecanoyllipoteichoic acid (n=24), linked, unsubstituted + 24 UDP-N-acetyl-alpha-D-glucosamine(2-) <=> 24 H+ + Isohexadecanoyllipoteichoic acid (n=24), linked, N-acetyl-D-glucosamine + 24 UDP in the cytoplasm. isohexadecanoyl-lipoteichoic acid synthesis (n=24), linked, N-acetylglucosamine substituted (EC 2.7.8.-), encoded by UUU_RS00980. MetaNetX MNXR67462.
- Isoheptadecanoyllipoteichoic acid (n=24), linked, unsubstituted + 24 UDP-N-acetyl-alpha-D-glucosamine(2-) <=> 24 H+ + Isoheptadecanoyllipoteichoic acid (n=24), linked, N-acetyl-D-glucosamine + 24 UDP in the cytoplasm. isoheptadecanoyl-lipoteichoic acid synthesis (n=24), linked, N-acetylglucosamine substituted (EC 2.7.8.-), encoded by UUU_RS00980. MetaNetX MNXR67457.
- Peptidoglycan polymer (n-1 subunits) + Prenol-45n teichoic acid-alanine substituted <=> glycerol teichoic acid (n=45), linked, D-ala substituted + Undecaprenyl phosphate in the cytoplasm. Teichoic acid D-alanine substituted export, encoded by unknown gene and UUU_RS0121140. MetaNetX MNXR28654.
- UDP-N-acetyl-alpha-D-glucosamine(2-) + Undecaprenyl phosphate => UMP + Undecaprenyl diphospho N-acetyl-glucosamine in the cytoplasm. UDP-N-acetylglucosamine:undecaprenylphosphate N-acetylglucosamine -1-phosphate transferase (EC 2.7.8.33), encoded by UUU_RS00980. MetaNetX MNXR81467.
- UDP-N-acetylmuramoyl-L-alanyl-gamma-D-glutamyl-L-lysyl-D-alanyl-D-alanine + Undecaprenyl phosphate => Undecaprenyl-diphospho-N-acetylmuramoyl-L-alanyl-gamma-D-glutamyl-L-lysyl-D-alanyl-D-alanine + UMP in the cytoplasm. phospho-N-acetylmuramoyl-pentapeptide-transferase (gamma-glutamate) (EC 2.7.8.13), encoded by UUU_RS11760 or WP_002888562.1. MetaNetX MNXR55822.
- Undecaprenyl-diphospho-N-acetylmuramoyl-L-alanyl-gamma-D-glutamyl-L-lysyl-D-alanyl-D-alanine + UDP-N-acetyl-alpha-D-glucosamine(2-) => H+ + Undecaprenyl-diphospho-N-acetylmuramoyl-(N-acetylglucosamine)-L-alanyl-gamma-D-glutamyl-L-lysyl-D-alanyl-D-alanine + UDP in the cytoplasm. UDP-N-acetylglucosamine-N-acetylmuramyl-(pentapeptide)pyrophosphoryl-undecaprenol N-acetylglucosamine transferase (EC 2.4.1.227), encoded by UUU_RS11745 or WP_002888566.1. MetaNetX MNXR55984.
- ATP + Ammonium + Undecaprenyl-diphospho-N-acetylmuramoyl-(N-acetylglucosamine)-L-alanyl-gamma-D-glutamyl-L-lysyl-D-alanyl-D-alanine => ADP + H+ + phosphate + Undecaprenyl-diphospho-N-acetylmuramoyl-(N-acetylglucosamine)-L-alanyl-D-isoglutaminyl-L-lysyl-D-alanyl-D-alanine in the cytoplasm. glutamine synthetase (uaaGgla) (EC 6.3.1.2), encoded by UUU_RS0125860 or WP_023280129.1. MetaNetX MNXR83020.
- Undecaprenyl phosphate + UDP-N-acetylmuramoyl-L-alanyl-D-glutamyl-meso-2,6-diaminopimeloyl-D-alanyl-D-alanine => Undecaprenyl-diphospho-N-acetylmuramoyl-L-alanyl-D-glutamyl-meso-2,6-diaminopimeloyl-D-alanyl-D-alanine + UMP in the cytoplasm. phospho-N-acetylmuramoyl-pentapeptide-transferase (meso-2,6-diaminopimelate) (EC 2.7.8.13), encoded by WP_002888562.1 or UUU_RS11760. MetaNetX MNXR4101.
- UDP-N-acetyl-alpha-D-glucosamine(2-) + Undecaprenyl-diphospho-N-acetylmuramoyl-L-alanyl-D-glutamyl-meso-2,6-diaminopimeloyl-D-alanyl-D-alanine => H+ + Undecaprenyl-diphospho-N-acetylmuramoyl-(N-acetylglucosamine)-L-ala-D-glu-meso-2,6-diaminopimeloyl-D-ala-D-ala + UDP in the cytoplasm. UDP-N-acetylglucosamine-N-acetylmuramyl-(pentapeptide)pyrophosphoryl-undecaprenol N-acetylglucosamine transferase (EC 2.4.1.227), encoded by UUU_RS11745 or WP_002888566.1. MetaNetX MNXR55985.
- ATP + Ammonium + Undecaprenyl-diphospho-N-acetylmuramoyl-(N-acetylglucosamine)-L-ala-D-glu-meso-2,6-diaminopimeloyl-D-ala-D-ala => ADP + H+ + phosphate + Undecaprenyl-diphospho-N-acetylmuramoyl-(N-acetylglucosamine)-L-alanyl-D-glutaminyl-meso-2,6-diaminopimeloyl-D-alanyl-D-alanine in the cytoplasm. glutamine synthetase (uaagmda) (EC 6.3.1.2), encoded by UUU_RS0125860. MetaNetX MNXR83021.
- Peptidoglycan polymer (n-1 subunits) + H+ + Undecaprenyl-diphospho-N-acetylmuramoyl-(N-acetylglucosamine)-L-ala-D-glu-meso-2,6-diaminopimeloyl-D-ala-D-ala => Peptidoglycan polymer (n subunits) + CO2 + Undecaprenyl diphosphate in the cytoplasm. Peptidoglycan subunit synthesis, encoded by UUU_RS11570 or UUU_RS02430. MetaNetX MNXR67415.
- H2O + Undecaprenyl diphosphate => H+ + phosphate + Undecaprenyl phosphate in the cytoplasm. undecaprenyl-diphosphatase (EC 3.6.1.27), encoded by WP_004183502.1 or UUU_RS0123920 or WP_004144532.1. MetaNetX MNXR55989.
- Peptidoglycan polymer (n-1 subunits) + Prenol-45n teichoic acid-glucose substituted <=> glycerol teichoic acid (n=45), linked, glucose substituted + Undecaprenyl phosphate in the cytoplasm. Teichoic acid glucose substituted export, encoded by UUU_RS0121140 and unknown gene. MetaNetX MNXR28653.
- Peptidoglycan polymer (n-1 subunits) + Prenol-45n teichoic acid <=> glycerol teichoic acid (n=45), linked, unsubstituted + Undecaprenyl phosphate in the cytoplasm. Teichoic acid unsubstituted export, encoded by unknown gene and UUU_RS0121140. MetaNetX MNXR28652.
- H+ + NADPH + UDP-N-acetyl-3-O-(1-carboxyvinyl)-D-glucosamine => NADP+ + UDP-N-acetylmuramate in the cytoplasm. UDP-N-acetylenolpyruvoylglucosamine reductase (EC 1.1.1.158), encoded by WP_004873277.1 or UUU_RS00815. MetaNetX MNXR55988.
- L-alanine + ATP + UDP-N-acetylmuramate => ADP + H+ + phosphate + UDP-N-acetylmuramoyl-L-alanine in the cytoplasm. UDP-N-acetylmuramoyl-L-alanine synthetase (EC 6.3.2.8), encoded by UUU_RS0114760 or WP_002903703.1 or WP_002895648.1. MetaNetX MNXR55986.
- ATP + D-Glutamate + UDP-N-acetylmuramoyl-L-alanine => ADP + H+ + phosphate + UDP-N-acetylmuramoyl-L-alanyl-D-glutamate in the cytoplasm. UDP-N-acetylmuramoyl-L-alanyl-D-glutamate synthetase (EC 6.3.2.9), encoded by UUU_RS11755. MetaNetX MNXR5205.
- ATP + L-lysine + UDP-N-acetylmuramoyl-L-alanyl-D-glutamate <=> ADP + H+ + phosphate + UDP-N-acetylmuramoyl-L-alanyl-alpha-D-glutamyl-L-lysine in the cytoplasm. UDP-N-acetylmuramoyl-L-alanyl-D-glutamate:L-lysine ligase, encoded by WP_004144746.1 or UUU_RS0123605.
- meso-2,6-Diaminoheptanedioate + ATP + UDP-N-acetylmuramoyl-L-alanyl-D-glutamate => ADP + H+ + phosphate + UDP-N-acetylmuramoyl-L-alanyl-D-gamma-glutamyl-meso-2,6-diaminopimelate in the cytoplasm. UDP-N-acetylmuramoyl-L-alanyl-D-glutamyl-meso-2,6-diaminopimelate synthetase (EC 6.3.2.13), encoded by UUU_RS11770. MetaNetX MNXR5186.
- D-Alanyl-D-alanine + ATP + UDP-N-acetylmuramoyl-L-alanyl-D-gamma-glutamyl-meso-2,6-diaminopimelate => ADP + H+ + phosphate + UDP-N-acetylmuramoyl-L-alanyl-D-glutamyl-meso-2,6-diaminopimeloyl-D-alanyl-D-alanine in the cytoplasm. UDP-N-acetylmuramoyl-L-alanyl-D-glutamyl-meso-2,6-diaminopimeloyl-D-alanyl-D-alanine synthetase (EC 6.3.2.15), no gene assigned. MetaNetX MNXR5251.
- Farnesyl diphosphate + 8 Isopentenyl diphosphate => 8 Diphosphate + Undecaprenyl diphosphate in the cytoplasm. Undecaprenyl diphosphate synthase (EC 2.5.1.31), encoded by UUU_RS0115040. MetaNetX MNXR55990.

Genes: UUU_RS00980, WP_004144746.1, UUU_RS0123605, UUU_RS11760, WP_002888562.1, UUU_RS0121835, UUU_RS11225, UUU_RS11230, UUU_RS0121830, UUU_RS08935, WP_004147971.1, UUU_RS04060, UUU_RS02455, UUU_RS0123045, UUU_RS01410, UUU_RS0125860, WP_023280129.1, UUU_RS13105, WP_004144530.1, UUU_RS09090, UUU_RS0123930, UUU_RS11570, UUU_RS02430, WP_002918370.1, UUU_RS02840, UUU_RS0126105, UUU_RS00955, UUU_RS0121140, UUU_RS11770, UUU_RS11745, WP_002888566.1, UUU_RS11755, UUU_RS0114760, WP_002903703.1, WP_002895648.1, WP_004873277.1, UUU_RS00815, WP_004183502.1, UUU_RS0123920, WP_004144532.1, UUU_RS0115040